salmonella.xml.me (danielhyduke/cobrapy): GlycolysisGluconeogenesis
Organism: Salmonella enterica subsp. enterica serovar Typhimurium str. LT2
22 reactions and 31 genes.

1. enolase, EC 4.2.1.11
   D-Glycerate-2-phosphate <-> Phosphoenolpyruvate + H2O  (cytoplasm)
   Genes: eno

2. pyruvate kinase, EC 2.7.1.40
   H + ADP + Phosphoenolpyruvate -> Pyruvate + ATP  (cytoplasm)
   Genes: pykA or pykF

3. pyruvate dehydrogenase, EC 1.2.1, 1.2.1.51, 1.2.4.1
   Pyruvate + Nicotinamide-adenine-dinucleotide + Coenzyme-A -> Acetyl-CoA + Nicotinamide-adenine-dinucleotide--reduced + CO2  (cytoplasm)
   Genes: aceE and aceF and lpdA

4. glyceraldehyde 3 phosphate dehydrogenase, EC 1.2.1.12, 1.2.1.59
   Glyceraldehyde-3-phosphate + Nicotinamide-adenine-dinucleotide + Phosphate <-> Nicotinamide-adenine-dinucleotide--reduced + H + 3-Phospho-D-glyceroyl-phosphate  (cytoplasm)
   Genes: gapA

5. phosphoglycerate kinase, EC 2.7.2.3
   3-Phospho-D-glycerate + ATP <-> 3-Phospho-D-glyceroyl-phosphate + ADP  (cytoplasm)
   Genes: pgk

6. phosphoenolpyruvate synthase, EC 2.7.9.2
   Pyruvate + H2O + ATP -> AMP + 2 H + Phosphoenolpyruvate + Phosphate  (cytoplasm)
   Genes: pps

7. Glucose 1 phosphatase, EC 3.1.3.10
   D-Glucose-1-phosphate + H2O -> D-Glucose + Phosphate  (periplasm)
   Genes: agp

8. phosphoglycerate mutase, EC 5.4.2.1, 5.4.2.11, 5.4.2.12
   D-Glycerate-2-phosphate <-> 3-Phospho-D-glycerate  (cytoplasm)
   Genes: pmgI or gpmB or gpmA

9. fructose 6 phosphate aldolase, EC 4.1.2
   D-Fructose-6-phosphate <-> Glyceraldehyde-3-phosphate + Dihydroxyacetone  (cytoplasm)
   Genes: talC

10. fructose bisphosphate aldolase, EC 4.1.2.13
   D-Fructose-1-6-bisphosphate <-> Dihydroxyacetone-phosphate + Glyceraldehyde-3-phosphate  (cytoplasm)
   Genes: fbaB or fba

11. triose phosphate isomerase, EC 5.3.1.1
   Dihydroxyacetone-phosphate <-> Glyceraldehyde-3-phosphate  (cytoplasm)
   Genes: tpiA

12. fructose bisphosphatase, EC 3.1.3.11
   D-Fructose-1-6-bisphosphate + H2O -> Phosphate + D-Fructose-6-phosphate  (cytoplasm)
   Genes: glpX or fbp

13. phosphofructokinase, EC 2.7.1.11
   D-Fructose-6-phosphate + ATP -> D-Fructose-1-6-bisphosphate + H + ADP  (cytoplasm)
   Genes: pfkA or pfkB

14. glucose 6 phosphate isomerase, EC 5.3.1.9
   D-Glucose-6-phosphate <-> D-Fructose-6-phosphate  (cytoplasm)
   Genes: pgi

15. glucose 6 phosphate phosphatase, EC 3.1.3.58, 3.1.3.9
   D-Glucose-6-phosphate + H2O -> D-Glucose + Phosphate  (cytoplasm)
   Genes: ybiV(2) or ybiV(1)

16. hexokinase D glucoseATP, EC 2.7.1.1, 2.7.1.2
   ATP + D-Glucose -> D-Glucose-6-phosphate + ADP + H  (cytoplasm)
   Genes: glk

17. 1 4 alpha glucan branching enzyme glycogen  bglycogen, EC 2.4.1.18
   Glycogen -> branching-glycogen  (cytoplasm)
   Genes: glgB

18. glycogen phosphorylase, EC 2.4.1.1
   Phosphate + branching-glycogen -> D-Glucose-1-phosphate  (cytoplasm)
   Genes: malP or glgP

19. glucose 1 phosphate adenylyltransferase, EC 2.7.7.27
   H + ATP + D-Glucose-1-phosphate -> Diphosphate + ADPglucose  (cytoplasm)
   Genes: glgC

20. glycogen synthase ADPGlc, EC 2.4.1.21
   ADPglucose -> Glycogen + H + ADP  (cytoplasm)
   Genes: glgA

21. glycogen phosphorylase
   Phosphate + Glycogen -> D-Glucose-1-phosphate  (cytoplasm)
   Genes: glgP or malP

22. glycogen debranching enzyme bglycogen  glycogen, EC 2.4.1.18
   branching-glycogen -> Glycogen  (cytoplasm)
   Genes: glgX

Genes: eno, talC, fbaB, fba, glpX, fbp, agp, ybiV(2), ybiV(1), gapA, glgB, glgP, malP, glgA, glgX, glgC, glk, aceE, aceF, lpdA, pfkA, pfkB, pgi, pgk, pmgI, gpmB, gpmA, pps, pykA, pykF, tpiA